One subsystem of Path2Models BMID000000142583, a genome-scale metabolic model of Ruminococcus sp. SR1/5: 6 reactions and 8 genes.
The model assigns no subsystems; reactions are grouped by the KEGG pathway of their KEGG reaction, so a group may be only a fragment of its pathway. Arrows are two-way because the pipeline did not curate directions.

reaction | equation | compartment | EC | gene rule | PMID
UDP-N-acetylmuramoyl-L-alanine:D-glutamate ligase(ADP-forming) | H(+) + ADP + phosphate + UDP-N-acetylmuramoyl-L-alanyl-D-glutamate(4-) ⇌ UDP-N-acetylmuramoyl-L-alaninate(3-) + ATP + D-glutamate | intracellular | 6.3.2.9 | CK1_22480 | -
glutamate racemase | L-glutamate ⇌ D-glutamate | intracellular | 5.1.1.3 | CK1_13330 | -
UDP-N-acetylmuramate:L-alanine ligase (ADP-forming) | H(+) + UDP-N-acetylmuramoyl-L-alaninate(3-) + ADP + phosphate ⇌ ATP + L-alanine zwitterion + UDP-N-acetyl-alpha-D-muramate | intracellular | 6.3.2.8 | CK1_16990 | -
L-Glutamine amidohydrolase | H2O + L-glutamine zwitterion ⇌ NH4(+) + L-glutamate | intracellular | 1.4.1.13, 1.4.7.1, 3.5.1.2, 3.5.1.38, 4.3.3.6, 6.3.5.4, 6.3.5.5 | CK1_18140 or CK1_18210 | -
L-Glutamate:NADP+ oxidoreductase (deaminating) | H2O + NADP(+) + L-glutamate ⇌ H(+) + NH4(+) + 2-oxoglutarate + NADPH | intracellular | 1.4.1.13, 1.4.1.2, 1.4.1.3, 1.4.1.4 | CK1_01540 or CK1_18200 or CK1_24450 | -
L-glutamate:NAD+ oxidoreductase (deaminating) | H2O + NAD(+) + L-glutamate ⇌ H(+) + NADH(2-) + NH4(+) + 2-oxoglutarate | intracellular | 1.4.1.2, 1.4.1.3, 1.4.1.4 | CK1_01540 or CK1_18200 or CK1_24450 | -

Subsystem: D-Glutamine and D-glutamate metabolism